Model Exported from COBRA Toolbox (emilpaulitz/PCM): MetaCyc:heme b biosynthesis I (aerobic)
Organism: an organism or community that the file does not name
9 reactions and 7 genes.

reaction | equation | compartment | EC | gene rule | PMID
coproporphyrinogen III oxidase d0 | O2, oxygen + 2 H+, proton + Coproporphyrinogen_III + 0.639149 prot_G00260 -> 2 H2O, water + Protoporphyrinogen_IX + 2 CO2, carbon dioxide | chloroplast | 1.3.3.3 | ATTsu_0_1G12370 | -
protoporphyrinogen-IX:oxygen oxidoreductase | 3 O2, oxygen + Protoporphyrinogen_IX + 2.22153 prot_G00978 -> 3 Hydrogen peroxide + Protoporphyrin | chloroplast | 1.3.3.4 | ATTsu_0_4G11850 | -
protoheme ferro-lyase (protoporphyrin-forming) | Protoporphyrin + Fe2+ + 183.091 prot_O04921 -> Heme + 2 H+, proton | chloroplast | 4.98.1.1 | At2g30390 | -
protoheme ferro-lyase (protoporphyrin-forming) (reversible) | Heme + 2 H+, proton + 0.0271164 prot_O04921 -> Protoporphyrin + Fe2+ | chloroplast | 4.98.1.1 | At2g30390 | -
protoheme ferro-lyase (protoporphyrin-forming) | Protoporphyrin + Fe2+ + 40.071 prot_P42043 -> Heme + 2 H+, proton | chloroplast | 4.98.1.1 | At5g26030 | -
protoheme ferro-lyase (protoporphyrin-forming) (reversible) | Heme + 2 H+, proton + 0.02492 prot_P42043 -> Protoporphyrin + Fe2+ | chloroplast | 4.98.1.1 | At5g26030 | -
coproporphyrinogen III oxidase d0 | O2, oxygen + 2 H+, proton + Coproporphyrinogen_III + 0.59342 prot_G00993 -> 2 H2O, water + Protoporphyrinogen_IX + 2 CO2, carbon dioxide | chloroplast | 1.3.3.3 | ATTsu_0_4G13480 | -
uroporphyrinogen III decarboxylase d0 | 4 H+, proton + Uroporphyrinogen_III + 31.9444 prot_G00578 -> Coproporphyrinogen_III + 4 CO2, carbon dioxide | chloroplast | 4.1.1.37 | ATTsu_0_2G39600 | -
uroporphyrinogen III decarboxylase d0 | 4 H+, proton + Uroporphyrinogen_III + 33.8906 prot_G00778 -> Coproporphyrinogen_III + 4 CO2, carbon dioxide | chloroplast | 4.1.1.37 | ATTsu_0_3G24050 | -